One subsystem of GCA_000026225.1 (dienerlab/2026_strain_course), a genome-scale metabolic model of an organism or community that the file does not name: 4 reactions and 2 genes.

- H2O + UDP-N-acetylglucosamine => UDP + N-Acetyl-D-mannosamine in the cytosol. UDP-N-acetyl-D-glucosamine 2-epimerase (EC 5.1.3.14), encoded by CU928158_2_3529.
- UDP-N-acetylglucosamine <=> UDP-N-acetyl-D-mannosamine in the cytosol. UDP-N-acetyl-D-glucosamine 2-epimerase (EC 5.1.3.14), encoded by CU928158_2_3529.
- H2O + UDP-N-acetyl-D-mannosamine => UDP + N-Acetyl-D-mannosamine in the cytosol. N-acetyl-D-mannosamine N-acetylmannosaminohydrolase (EC 5.1.3.14), encoded by CU928158_2_3529.
- UDP-N-acetylglucosamine + Undecaprenylphosphate <=> UMP + Undecaprenyl diphospho N-acetyl-glucosamine in the cytosol. UDP-N-acetyl-D-glucosamine:undecaprenyl-phosphate N-acetyl-D-glucosamine phosphotransferase (EC 2.7.8.33), encoded by CU928158_2_3531.

Genes: CU928158_2_3529, CU928158_2_3531

Subsystem: Escherichia coli serotype O:85/Salmonella enterica serotype O:17 O antigen biosynthesis